One subsystem of SRR9220393.asm1 (Gibbons-Lab/2021_microbiome_course_data), a genome-scale metabolic model of an organism or community that the file does not name: 60 reactions and 115 genes.
The model file names no subsystems; reactions are grouped by the subsystem or pathway that their identifiers have in BiGG, VMH, KEGG or MetaCyc, so a group may be only a fragment of its pathway.

- ADP [cytosol] + 4 H+ [periplasm] + Phosphate [cytosol] <-> ATP [cytosol] + H2O [cytosol] + 3 H+ [cytosol]. ATP synthase (four protons for one ATP) (periplasm) (EC 3.6.3.14), encoded by (k141_186_10 and k141_186_11 and k141_186_12 and k141_186_13 and k141_186_14 and k141_186_15 and k141_186_16 and k141_186_9) or (k141_186_10 and k141_186_11 and k141_186_12 and k141_186_13 and k141_186_14 and k141_186_15 and k141_186_16 and k141_186_8 and k141_186_9).
- ATP [cytosol] + Calcium [extracellular space] + H2O [cytosol] -> ADP [cytosol] + Calcium [cytosol] + H+ [cytosol] + Phosphate [cytosol]. Calcium transport via ABC system (EC 3.6.3.8), encoded by k141_179_9.
- 2 Ferrocytochrome c C42H53FeN8O6S2 + 0.5 O2 -> 2 Ferricytochrome c C42H52FeN8O6S2 + H2O in the cytosol. CYO1b, encoded by k141_220_13 and k141_220_14.
- 2 H+ [cytosol] + 0.5 O2 [cytosol] + Ubiquinol-8 [cytosol] -> H2O [cytosol] + 2 H+ [extracellular space] + Ubiquinone-8 [cytosol]. Cytochrome oxidase bd (ubiquinol-8: 2 protons), encoded by k141_180_142 or (k141_180_142 and k141_242_15) or (k141_180_142 and k141_180_143 and k141_220_12 and k141_220_13 and k141_220_14 and k141_220_15 and k141_220_16) or (k141_180_142 and k141_199_149 and k141_220_12 and k141_220_13 and k141_220_14 and k141_220_15 and k141_220_16).
- 2 H+ [cytosol] + 0.5 O2 [cytosol] + Ubiquinol-8 [cytosol] -> H2O [cytosol] + 2 H+ [periplasm] + Ubiquinone-8 [cytosol]. Cytochrome oxidase bd (ubiquinol-8: 2 protons) (periplasm), encoded by (k141_180_142 and k141_180_143) or (k141_199_148 and k141_199_149) or (k141_180_141 and k141_180_142 and k141_180_143).
- 4 H+ [cytosol] + 0.5 O2 [cytosol] + Ubiquinol-8 [cytosol] -> H2O [cytosol] + 4 H+ [periplasm] + Ubiquinone-8 [cytosol]. Cytochrome oxidase bo3 (ubiquinol-8: 4 protons) (periplasm), encoded by k141_220_12 and k141_220_13 and k141_220_14 and k141_220_15.
- 2 Ferrocytochrome c C42H53FeN8O6S2 [cytosol] + 2 H+ [cytosol] + 0.5 O2 [cytosol] -> 2 Ferricytochrome c C42H52FeN8O6S2 [cytosol] + H2O [cytosol] + 2 H+ [periplasm]. Cytochrome c oxidase aa3  2 protons1 electron    periplasm, encoded by k141_220_13 and k141_220_14.
- Formate [periplasm] + 2 H+ [cytosol] + Ubiquinone-8 [cytosol] -> CO2 [periplasm] + H+ [periplasm] + Ubiquinol-8 [cytosol]. Formate dehydrogenase (quinone-8) (periplasm), encoded by (k141_200_10 and k141_200_11) or (k141_200_10 and k141_200_11 and k141_200_9).
- Formate [periplasm] + 2 H+ [cytosol] + Ubiquinone-8 [cytosol] -> CO2 [cytosol] + H+ [periplasm] + Ubiquinol-8 [cytosol]. Formate dehydrogenase (quinone-8) (periplasm) (EC 1.2.2.1), encoded by k141_200_10 and k141_200_11 and k141_200_9.
- Glycerol 3-phosphate + Ubiquinone-8 -> Dihydroxyacetone phosphate + Ubiquinol-8 in the cytosol. Glycerol-3-phosphate dehydrogenase (ubiquinone-8), encoded by k141_130_83 or (k141_101_56 and k141_101_57) or (k141_101_55 and k141_101_56 and k141_101_57).
- D-Glucose [periplasm] + H2O [periplasm] + Ubiquinone-8 [cytosol] -> D-Gluconate [periplasm] + H+ [periplasm] + Ubiquinol-8 [cytosol]. Glucose dehydrogenase (ubiquinone-8 as acceptor) (periplasm), encoded by k141_180_40 or k141_208_13.
- Hydrogen [cytosol] + 2 H+ [cytosol] + Ubiquinone-8 [cytosol] -> 2 H+ [periplasm] + Ubiquinol-8 [cytosol]. Hydrogenase (ubiquinone-8: 2 protons) (periplasm), encoded by (k141_114_12 and k141_114_9) or (k141_199_154 and k141_199_155) or (k141_199_153 and k141_199_154 and k141_199_155) or (k141_114_10 and k141_114_11 and k141_114_12 and k141_114_9) or (k141_124_30 and k141_61_59 and k141_61_60 and k141_61_62 and k141_61_63 and k141_61_64) or (k141_61_59 and k141_61_60 and k141_61_61 and k141_61_62 and k141_61_63 and k141_61_64).
- D-Lactate + Ubiquinone-8 -> Pyruvate + Ubiquinol-8 in the cytosol. D-lactate dehydrogenase, encoded by k141_48_18 or (k141_12_3 and k141_12_4 and k141_12_5).
- H2O + Pyruvate + Ubiquinone-8 -> Acetate + CO2 + Ubiquinol-8 in the cytosol. Pyruvate oxidase, encoded by k141_180_5.
- L-Lactate + Ubiquinone-8 -> Pyruvate + Ubiquinol-8 in the cytosol. L-Lactate dehydrogenase (ubiquinone) (EC 1.1.2.3), encoded by k141_256_58 or (k141_196_5 and k141_196_6 and k141_196_7).
- 4 H+ [cytosol] + NADH [cytosol] + Ubiquinone-8 [cytosol] -> 3 H+ [periplasm] + NAD+ [cytosol] + Ubiquinol-8 [cytosol]. NADH dehydrogenase (ubiquinone-8 & 3 protons) (periplasm) (EC 1.6.5.3), encoded by (k141_101_100 and k141_101_89 and k141_101_90 and k141_101_91 and k141_101_92 and k141_101_93 and k141_101_94 and k141_101_96 and k141_101_97 and k141_101_98 and k141_101_99) or (k141_101_100 and k141_101_88 and k141_101_89 and k141_101_90 and k141_101_91 and k141_101_92 and k141_101_93 and k141_101_94 and k141_101_95 and k141_101_96 and k141_101_97 and k141_101_98 and k141_101_99).
- H+ + NADH + Ubiquinone-8 -> NAD+ + Ubiquinol-8 in the cytosol. NADH dehydrogenase (ubiquinone-8 ), encoded by k141_101_88 or k141_186_34 or k141_199_131 or k141_199_36 or k141_259_65 or (k141_101_100 and k141_101_88 and k141_101_89 and k141_101_90 and k141_101_91 and k141_101_92 and k141_101_93 and k141_101_94 and k141_101_95 and k141_101_96 and k141_101_97 and k141_101_98 and k141_101_99 and k141_199_36) or (k141_101_100 and k141_101_88 and k141_101_89 and k141_101_90 and k141_101_91 and k141_101_92 and k141_101_93 and k141_101_94 and k141_101_95 and k141_101_96 and k141_101_97 and k141_101_98 and k141_101_99 and k141_4_69).
- H+ + NADPH + Ubiquinone-8 -> NADP+ + Ubiquinol-8 in the cytosol. NADPH Quinone Reductase (Ubiquinone-8), encoded by k141_50_54 or k141_74_22.
- NAD+ + NADPH -> NADH + NADP+ in the cytosol. NAD transhydrogenase (EC 1.6.1.1, 1.6.1.2, 1.6.1.3), encoded by k141_127_9 or k141_4_69 or (k141_127_10 and k141_127_9).
- 2 H+ [cytosol] + Nitrate [cytosol] + Ubiquinol-8 [cytosol] -> H2O [cytosol] + 2 H+ [extracellular space] + Nitrite [cytosol] + Ubiquinone-8 [cytosol]. Nitrate reductase (Ubiquinol-8), encoded by k141_39_11 or (k141_109_6 and k141_109_7 and k141_109_9).
- 5 H+ + 3 NADH + Nitrite -> 2 H2O + 3 NAD+ + Ammonium in the cytosol. Nitrite Reductase (NADH) (EC 1.7.1.15, 1.7.1.4), encoded by k141_130_28 or (k141_130_28 and k141_130_29).
- 2 H+ [cytosol] + Nitrate [cytosol] + Ubiquinol-8 [cytosol] -> H2O [cytosol] + 2 H+ [periplasm] + Nitrite [cytosol] + Ubiquinone-8 [cytosol]. Nitrate reductase (Ubiquinol-8) (periplasm), encoded by (k141_109_6 and k141_109_7 and k141_109_8 and k141_109_9) or (k141_39_10 and k141_39_11 and k141_39_8 and k141_39_9).
- ATP + Phosphate -> ADP + Diphosphate in the cytosol. Polyphosphate kinase, encoded by k141_124_44.
- ATP + Diphosphate -> ADP + Inorganic triphosphate in the cytosol. Polyphosphate kinase, encoded by k141_124_44.
- 2 O2 + Ubiquinol-8 -> 2 H+ + 2 Superoxide anion + Ubiquinone-8 in the cytosol. Quinol monooxygenase (Ubiquinol-8), encoded by k141_50_53.
- FADH2 + Ubiquinone-8 -> FAD + Ubiquinol-8 in the cytosol. Succinate dehyrdogenase, encoded by k141_102_3 or (k141_180_162 and k141_180_163 and k141_180_164 and k141_180_165).
- Ubiquinone-8 + Succinate -> Fumarate + Ubiquinol-8 in the cytosol. Succinate dehydrogenase (irreversible), encoded by (k141_180_162 and k141_180_163) or (k141_180_162 and k141_180_163 and k141_180_165) or (k141_180_162 and k141_180_163 and k141_180_164 and k141_180_165).
- Ubiquinol-8 [cytosol] + Tetrathionate [periplasm] -> 2 H+ [periplasm] + Ubiquinone-8 [cytosol] + 2 Thiosulfate [periplasm]. Tetrathionate Dehydrogenase ubiquinone 8  periplasm, encoded by k141_38_132.
- 2 H+ [periplasm] + Menaquinol 8 [cytosol] + Thiosulfate [periplasm] -> Hydrogen sulfide [periplasm] + 2 H+ [cytosol] + Menaquinone 8 [cytosol] + Sulfite [periplasm]. Thiosulfate Dehydrogenase menaquinone 8  periplasm, encoded by k141_210_25 and k141_210_26 and k141_242_8.
- Formate [periplasm] + 2 H+ [cytosol] + Menaquinone 8 [cytosol] -> CO2 [periplasm] + H+ [periplasm] + Menaquinol 8 [cytosol]. Formate Dehydrogenase (menaquinone-8) (periplasm), encoded by (k141_200_10 and k141_200_11) or (k141_200_10 and k141_200_11 and k141_200_9).
- 2 H+ [cytosol] + Menaquinol 8 [cytosol] + 0.5 O2 [cytosol] -> H2O [cytosol] + 2 H+ [periplasm] + Menaquinone 8 [cytosol]. Cytochrome oxidase bd (menaquinol-8: 2 protons) (periplasm), encoded by (k141_180_142 and k141_180_143) or (k141_199_148 and k141_199_149) or (k141_180_142 and k141_180_143 and k141_242_15 and k141_242_16).
- Formate [periplasm] + 2 H+ [cytosol] + Menaquinone 8 [cytosol] -> CO2 [cytosol] + H+ [periplasm] + Menaquinol 8 [cytosol]. Formate Dehydrogenase (menaquinone-8) (periplasm) (EC 1.2.2.1), encoded by k141_200_10 and k141_200_11 and k141_200_9.
- Dimethyl sulfoxide [periplasm] + Menaquinol 8 [cytosol] -> Dimethyl sulfide [periplasm] + H2O [periplasm] + Menaquinone 8 [cytosol]. Dimethyl sulfoxide reductase (Menaquinol 8) (periplasm), encoded by k141_102_180 or k141_242_7 or (k141_102_180 and k141_102_181) or (k141_242_7 and k141_242_8) or (k141_242_6 and k141_242_7 and k141_242_8) or (k141_127_22 and k141_127_24 and k141_127_25 and k141_242_7).
- Glycerol 3-phosphate + Menaquinone 8 -> Dihydroxyacetone phosphate + Menaquinol 8 in the cytosol. Glycerol-3-phosphate dehydrogenase (menaquinone-8), encoded by k141_130_83 or (k141_101_56 and k141_101_57) or (k141_101_55 and k141_101_56 and k141_101_57).
- 2 H+ [cytosol] + Menaquinol 8 [cytosol] + Nitrate [cytosol] -> H2O [cytosol] + 2 H+ [extracellular space] + Menaquinone 8 [cytosol] + Nitrite [cytosol]. Nitrate reductase (Menaquinol-8), encoded by k141_109_6 and k141_109_7 and k141_109_9 and k141_39_11.
- Hydrogen [cytosol] + 2 H+ [cytosol] + Menaquinone 8 [cytosol] -> 2 H+ [periplasm] + Menaquinol 8 [cytosol]. Hydrogenase (menaquinone8: 2 protons) (periplasm), encoded by (k141_114_12 and k141_114_9) or (k141_199_154 and k141_199_155) or (k141_199_153 and k141_199_154 and k141_199_155) or (k141_114_10 and k141_114_11 and k141_114_12 and k141_114_9).
- 2 H+ [cytosol] + Menaquinol 8 [cytosol] + Nitrate [cytosol] -> H2O [cytosol] + 2 H+ [periplasm] + Menaquinone 8 [cytosol] + Nitrite [cytosol]. Nitrate reductase (Menaquinol-8) (periplasm), encoded by (k141_39_10 and k141_39_11) or (k141_39_10 and k141_39_11 and k141_39_8) or (k141_109_6 and k141_109_7 and k141_109_8 and k141_109_9) or (k141_39_10 and k141_39_11 and k141_39_8 and k141_39_9).
- L-Lactate + Menaquinone 8 -> Menaquinol 8 + Pyruvate in the cytosol. L-Lactate dehydrogenase (menaquinone) (EC 1.1.2.3), encoded by k141_256_58 or (k141_196_5 and k141_196_6 and k141_196_7).
- Menaquinol 8 + 2 O2 -> 2 H+ + Menaquinone 8 + 2 Superoxide anion in the cytosol. Quinol monooxygenase (menaquinol 8), encoded by k141_50_53.
- H+ + Menaquinone 8 + NADH -> Menaquinol 8 + NAD+ in the cytosol. NADH dehydrogenase (menaquinone-8 & 0 protons), encoded by k141_186_34 or k141_199_131 or k141_199_36 or k141_259_65 or (k141_101_88 and k141_101_89 and k141_101_90 and k141_101_91 and k141_101_92 and k141_101_95 and k141_101_96 and k141_101_98 and k141_101_99 and k141_61_59) or (k141_101_100 and k141_101_88 and k141_101_89 and k141_101_90 and k141_101_91 and k141_101_92 and k141_101_93 and k141_101_94 and k141_101_95 and k141_101_96 and k141_101_97 and k141_101_98 and k141_101_99 and k141_199_36) or (k141_101_100 and k141_101_88 and k141_101_89 and k141_101_90 and k141_101_91 and k141_101_92 and k141_101_93 and k141_101_94 and k141_101_95 and k141_101_96 and k141_101_97 and k141_101_98 and k141_101_99 and k141_4_69).
- Menaquinol 8 [cytosol] + Tetrathionate [periplasm] -> 2 H+ [periplasm] + Menaquinone 8 [cytosol] + 2 Thiosulfate [periplasm]. Tetrathionate Dehydrogenase menaquinone 8  periplasm, encoded by k141_38_132.
- 4 H+ [cytosol] + Menaquinone 8 [cytosol] + NADH [cytosol] -> 3 H+ [periplasm] + Menaquinol 8 [cytosol] + NAD+ [cytosol]. NADH dehydrogenase (menaquinone-8 & 3 protons) (periplasm) (EC 1.6.5.3), encoded by (k141_101_100 and k141_101_89 and k141_101_90 and k141_101_91 and k141_101_92 and k141_101_93 and k141_101_94 and k141_101_96 and k141_101_97 and k141_101_98 and k141_101_99) or (k141_101_100 and k141_101_88 and k141_101_89 and k141_101_90 and k141_101_91 and k141_101_92 and k141_101_93 and k141_101_94 and k141_101_95 and k141_101_96 and k141_101_97 and k141_101_98 and k141_101_99).
- H+ [periplasm] + Menaquinol 8 [cytosol] + Trimethylamine N-oxide [periplasm] -> H2O [periplasm] + Menaquinone 8 [cytosol] + Trimethylamine [periplasm]. Trimethylamine N-oxide reductase (menaquinol 8) (periplasm), encoded by k141_102_180 or (k141_102_180 and k141_102_181) or (k141_199_138 and k141_199_139).
- H+ + Menaquinone 8 + NADPH -> Menaquinol 8 + NADP+ in the cytosol. NADPH Quinone Reductase (Menaquinone-8), encoded by k141_199_131 or k141_50_54 or (k141_101_95 and k141_124_9).
- 2-Demethylmenaquinol 8 [cytosol] + 2 H+ [periplasm] + Thiosulfate [periplasm] -> 2-Demethylmenaquinone 8 [cytosol] + Hydrogen sulfide [periplasm] + 2 H+ [cytosol] + Sulfite [periplasm]. Thiosulfate Dehydrogenase Demethylmenaquinol 8  periplasm, encoded by k141_210_25 and k141_210_26 and k141_242_8.
- 2-Demethylmenaquinone 8 + Glycerol 3-phosphate -> 2-Demethylmenaquinol 8 + Dihydroxyacetone phosphate in the cytosol. Glycerol-3-phosphate dehydrogenase (demethylmenaquinone-8) (EC 1.1.99.5), encoded by (k141_101_56 and k141_101_57) or (k141_101_55 and k141_101_56 and k141_101_57).
- 2-Demethylmenaquinol 8 [cytosol] + Dimethyl sulfoxide [periplasm] -> 2-Demethylmenaquinone 8 [cytosol] + Dimethyl sulfide [periplasm] + H2O [periplasm]. Dimethyl sulfoxide reductase (Demethylmenaquinol 8) (periplasm), encoded by k141_102_180 or k141_242_7 or (k141_102_180 and k141_102_181) or (k141_242_7 and k141_242_8) or (k141_242_6 and k141_242_7 and k141_242_8).
- 2-Demethylmenaquinone 8 [cytosol] + Hydrogen [cytosol] + 2 H+ [cytosol] -> 2-Demethylmenaquinol 8 [cytosol] + 2 H+ [periplasm]. Hydrogenase (Demethylmenaquinone-8: 2 protons) (periplasm) (EC 1.18.99.1), encoded by (k141_114_12 and k141_114_9) or (k141_199_154 and k141_199_155) or (k141_199_153 and k141_199_154 and k141_199_155) or (k141_114_10 and k141_114_11 and k141_114_12 and k141_114_9).
- 2-Demethylmenaquinol 8 [cytosol] + Tetrathionate [periplasm] -> 2-Demethylmenaquinone 8 [cytosol] + 2 H+ [periplasm] + 2 Thiosulfate [periplasm]. Tetrathionate Dehydrogenase Demethylmenaquinol 8 periplasm, encoded by k141_38_132.
- 2-Demethylmenaquinone 8 [cytosol] + 4 H+ [cytosol] + NADH [cytosol] -> 2-Demethylmenaquinol 8 [cytosol] + 3 H+ [periplasm] + NAD+ [cytosol]. NADH dehydrogenase (demethylmenaquinone-8 & 3 protons) (periplasm) (EC 1.6.5.3), encoded by (k141_101_100 and k141_101_89 and k141_101_90 and k141_101_91 and k141_101_92 and k141_101_93 and k141_101_94 and k141_101_96 and k141_101_97 and k141_101_98 and k141_101_99) or (k141_101_100 and k141_101_88 and k141_101_89 and k141_101_90 and k141_101_91 and k141_101_92 and k141_101_93 and k141_101_94 and k141_101_95 and k141_101_96 and k141_101_97 and k141_101_98 and k141_101_99).
- 2-Demethylmenaquinol 8 [cytosol] + H+ [periplasm] + Trimethylamine N-oxide [periplasm] -> 2-Demethylmenaquinone 8 [cytosol] + H2O [periplasm] + Trimethylamine [periplasm]. Trimethylamine N-oxide reductase (demethylmenaquinol 8) (periplasm), encoded by k141_102_180 or (k141_102_180 and k141_102_181) or (k141_199_138 and k141_199_139).
- 2-Demethylmenaquinone 8 + H+ + NADH -> 2-Demethylmenaquinol 8 + NAD+ in the cytosol. NADH dehydrogenase (demethylmenaquinone-8 & 0 protons), encoded by k141_186_34 or k141_199_131 or k141_199_36 or k141_259_65 or (k141_101_88 and k141_101_89 and k141_101_90 and k141_101_91 and k141_101_92 and k141_101_95 and k141_101_96 and k141_101_98 and k141_101_99 and k141_61_59) or (k141_101_100 and k141_101_88 and k141_101_89 and k141_101_90 and k141_101_91 and k141_101_92 and k141_101_93 and k141_101_94 and k141_101_95 and k141_101_96 and k141_101_97 and k141_101_98 and k141_101_99 and k141_199_36) or (k141_101_100 and k141_101_88 and k141_101_89 and k141_101_90 and k141_101_91 and k141_101_92 and k141_101_93 and k141_101_94 and k141_101_95 and k141_101_96 and k141_101_97 and k141_101_98 and k141_101_99 and k141_4_69).
- 2-Demethylmenaquinone 8 + H+ + NADPH -> 2-Demethylmenaquinol 8 + NADP+ in the cytosol. NADPH Quinone Reductase (2-Demethylmenaquinone-8), encoded by k141_50_54.
- 2 H+ [periplasm] + Ubiquinol-8 [cytosol] + Thiosulfate [periplasm] -> Hydrogen sulfide [periplasm] + 2 H+ [cytosol] + Ubiquinone-8 [cytosol] + Sulfite [periplasm]. Thiosulfate Dehydrogenase ubiquinone 8  periplasm, encoded by k141_210_25 and k141_210_26 and k141_242_8.
- 2 H+ [extracellular space] + NADH [cytosol] + NADP+ [cytosol] -> 2 H+ [cytosol] + NAD+ [cytosol] + NADPH [cytosol]. NAD(P) transhydrogenase (EC 1.6.1.1), encoded by k141_4_69.
- 2 H+ [periplasm] + NADH [cytosol] + NADP+ [cytosol] -> 2 H+ [cytosol] + NAD+ [cytosol] + NADPH [cytosol]. NAD(P) transhydrogenase (periplasm) (EC 1.6.1.1), encoded by k141_4_69 or (k141_127_10 and k141_127_9).
- H+ + NADPH + Oxidized thioredoxin -> NADP+ + Reduced thioredoxin in the cytosol. Thioredoxin reductase (NADPH) (EC 1.6.4.5, 1.8.1.9), encoded by k141_130_175 or k141_176_21 or k141_227_63 or k141_242_14 or k141_243_16 or k141_81_16 or (k141_130_175 and k141_81_16) or (k141_227_63 and k141_242_14) or (k141_242_14 and k141_81_16).
- Ubiquinol-8 [cytosol] + Trithionate [extracellular space] -> 4 H+ [cytosol] + Ubiquinone-8 [cytosol] + Sulfite [extracellular space] + Thiosulfate [extracellular space]. Trithionate Reductase, encoded by k141_38_132.
- L-Carnitine + Crotonobetainyl-CoA <-> L-Carnitinyl-CoA + Crotonobetaine in the cytosol. Crotonobetainyl-CoA: carnitine CoA transferase (EC 2.8.3.21), encoded by k141_259_73.
- L-Carnitinyl-CoA <-> Crotonobetainyl-CoA + H2O in the cytosol. Carnityl-CoA dehydratse (EC 4.2.1.149), encoded by k141_259_75.

Subsystem: Oxidative Phosphorylation